# beta-Lactam resistance - Acinetobacter sp. LUNF3
KEGG pathway acif01501
Organism: Acinetobacter sp. LUNF3 (Prokaryotes > Bacteria > other Gammaproteobacteria > Acinetobacter)
Projected from a reference pathway through KEGG orthologs, so not all of it need apply to this organism.
Only part of this genome's gene assignments is listed here.
Class: Human Diseases > Drug resistance: antimicrobial

Interactions and regulation (reference wiring, genes placed by orthology):
* Key: -> activation, -| inhibition, => induced expression, =| repressed expression, --- binding, -+- dissociation, ..> indirect effect, -/- lost interaction, ... state change.
* MN200_00065 [blaOXA-211] -| beta-Lactam antibiotics
* beta-Lactam antibiotics -| ponA; mrdA; ftsI; the complex of MN200_12295 [acrA] + MN200_01195 [oprM]

Genes:
* nagZ (MN200_02750): beta-N-acetylhexosaminidase [K01207; EC 3.2.1.52]
* MN200_12295: efflux RND transporter periplasmic adaptor subunit [K03585]
* ftsI (MN200_14695): cell division protein FtsI (penicillin-binding protein 3) [K03587; EC 3.4.16.4]
* ponA (MN200_14670): penicillin-binding protein 1A [K05366; EC 2.4.99.28, 3.4.16.4]
* mrdA (MN200_05435): penicillin-binding protein 2 [K05515; EC 3.4.16.4]
* MN200_01195: efflux transporter outer membrane subunit [K18139]
* MN200_00065: beta-lactamase class D OXA-211 [K19320; EC 3.5.2.6]

Modules complete in this genome:
* Carbapenem resistance (M00851)
